One subsystem of iEcHS_1320 (pascalaldo/bigg_models_data), a genome-scale metabolic model of an organism or community that the file does not name: 38 reactions and 29 genes.

1. D-alanine-D-alanine dipeptidase, EC 3.4.13.22
   H2O + D-Alanyl-D-alanine => 2 D-Alanine  (cytosol)
   Genes: EcHS_A1573

2. murein D,D-endopeptidase (murein3px4p) (periplasm)
   two disacharide linked murein units, tripeptide crosslinked tetrapeptide (A2pm->D-ala) (middle of chain) + H2O => two linked disacharide tetrapeptide and tripeptide murein units (uncrosslinked, middle of chain)  (periplasm)
   Genes: EcHS_A3374 or EcHS_A2480 or EcHS_A2269

3. murein lytic transglycosylase (murein4p3p) (periplasm)
   two linked disacharide tetrapeptide and tripeptide murein units (uncrosslinked, middle of chain) => N-Acetyl-D-glucosamine(anhydrous)N-Acetylmuramyl-tetrapeptide + N-Acetyl-D-glucosamine(anhydrous)N-Acetylmuramyl-tripeptide  (periplasm)
   Genes: EcHS_A1295 or EcHS_A2711 or EcHS_A3124 or EcHS_A4628 or EcHS_A2959 or EcHS_A2837

4. N-Acetyl-D-glucosamine(anhydrous)N-Acetylmuramyl-tripeptide amidase (periplasm)
   H2O + N-Acetyl-D-glucosamine(anhydrous)N-Acetylmuramyl-tripeptide => N-Acetyl-D-glucosamine(anhydrous)N-Acetylmuramic acid + L-alanine-D-glutamate-meso-2,6-diaminoheptanedioate  (periplasm)
   Genes: EcHS_A2572 or EcHS_A2963 or EcHS_A4411

5. tripeptide (LalaDgluMdap) transport via ABC system (periplasm)
   L-alanine-D-glutamate-meso-2,6-diaminoheptanedioate [periplasm] + H2O [cytosol] + ATP [cytosol] => L-alanine-D-glutamate-meso-2,6-diaminoheptanedioate [cytosol] + Phosphate [cytosol] + ADP [cytosol] + H+ [cytosol]
   Genes: EcHS_A1446 and EcHS_A1353 and EcHS_A1354 and EcHS_A1355 and EcHS_A1356

6. L-alanyl-gamma-D-glutamyl-meso-diaminopimelate hydrolase
   L-alanine-D-glutamate-meso-2,6-diaminoheptanedioate + H2O => meso-2,6-Diaminoheptanedioate + L-alanine-D-glutamate  (cytosol)
   Genes: EcHS_A1442

7. L-alanyl-gamma-glutamate epimerase, EC 5.1.1.20
   L-alanine-D-glutamate <=> L-alanine-L-glutamate  (cytosol)
   Genes: EcHS_A1440

8. L-alanyl-gamma-L-glutamate peptidase, EC 3.4.13.18
   H2O + L-alanine-L-glutamate => L-Glutamate + L-Alanine  (cytosol)
   Genes: EcHS_A0264

9. UDP-N-acetylmuramate:L-alanyl-gamma-D-glutamyl-meso-diaminopimelate ligase
   L-alanine-D-glutamate-meso-2,6-diaminoheptanedioate + ATP + UDP-N-acetylmuramate => ADP + UDP-N-acetylmuramoyl-L-alanyl-D-gamma-glutamyl-meso-2,6-diaminopimelate + Phosphate + H+  (cytosol)
   Genes: EcHS_A4486

10. GlcNAc-anhMurNAc transport in via proton symport (periplasm)
   N-Acetyl-D-glucosamine(anhydrous)N-Acetylmuramic acid [periplasm] + H+ [periplasm] => N-Acetyl-D-glucosamine(anhydrous)N-Acetylmuramic acid [cytosol] + H+ [cytosol]
   Genes: EcHS_A0508

11. N-Acetyl-D-glucosamine(anhydrous)N-Acetylmuramyl beta -1,4-N-acetylglucosaminidase
   N-Acetyl-D-glucosamine(anhydrous)N-Acetylmuramic acid + H2O => 1,6-anhydrous-N-Acetylmuramate + N-Acetyl-D-glucosamine  (cytosol)
   Genes: EcHS_A1230

12. N-acetylglucosamine kinase, EC 2.7.1.59
   ATP + N-Acetyl-D-glucosamine => ADP + N-Acetyl-D-glucosamine 6-phosphate + H+  (cytosol)
   Genes: EcHS_A1241

13. 1,6-anhydrous-N-Acetylmuramate kinase
   1,6-anhydrous-N-Acetylmuramate + H2O + ATP => N-acetylmuramate 6-phosphate + ADP + H+  (cytosol)
   Genes: EcHS_A1716

14. GlcNAc-anhMurNAc tripeptide transport in via proton symport (periplasm)
   N-Acetyl-D-glucosamine(anhydrous)N-Acetylmuramyl-tripeptide [periplasm] + H+ [periplasm] => N-Acetyl-D-glucosamine(anhydrous)N-Acetylmuramyl-tripeptide [cytosol] + H+ [cytosol]
   Genes: EcHS_A0508

15. N-Acetyl-D-glucosamine(anhydrous)N-Acetylmuramyl-tripeptide amidase
   H2O + N-Acetyl-D-glucosamine(anhydrous)N-Acetylmuramyl-tripeptide => L-alanine-D-glutamate-meso-2,6-diaminoheptanedioate + N-Acetyl-D-glucosamine(anhydrous)N-Acetylmuramic acid  (cytosol)
   Genes: EcHS_A0114

16. N-Acetyl-D-glucosamine(anhydrous)N-Acetylmuramyl-tripeptide beta -1,4-N-acetylglucosaminidase
   H2O + N-Acetyl-D-glucosamine(anhydrous)N-Acetylmuramyl-tripeptide => 1,6-anhydrous-N-Acetylmuramyl-tripeptide + N-Acetyl-D-glucosamine  (cytosol)
   Genes: EcHS_A1230

17. anhydrous-N-Acetylmuramyl-tripeptide amidase
   H2O + 1,6-anhydrous-N-Acetylmuramyl-tripeptide => L-alanine-D-glutamate-meso-2,6-diaminoheptanedioate + 1,6-anhydrous-N-Acetylmuramate  (cytosol)
   Genes: EcHS_A0114

18. N-Acetyl-D-glucosamine(anhydrous)N-Acetylmuramyl-tetrapeptide amidase (periplasm)
   N-Acetyl-D-glucosamine(anhydrous)N-Acetylmuramyl-tetrapeptide + H2O => L-alanine-D-glutamate-meso-2,6-diaminoheptanedioate-D-alanine + N-Acetyl-D-glucosamine(anhydrous)N-Acetylmuramic acid  (periplasm)
   Genes: EcHS_A2572 or EcHS_A2963 or EcHS_A4411

19. tetrapeptide L,D-carboxypeptidase (periplasm)
   L-alanine-D-glutamate-meso-2,6-diaminoheptanedioate-D-alanine + H2O => L-alanine-D-glutamate-meso-2,6-diaminoheptanedioate + D-Alanine  (periplasm)

20. tetrapeptide (LalaDgluMdapDala) transport via ABC system (periplasm)
   L-alanine-D-glutamate-meso-2,6-diaminoheptanedioate-D-alanine [periplasm] + H2O [cytosol] + ATP [cytosol] => Phosphate [cytosol] + ADP [cytosol] + L-alanine-D-glutamate-meso-2,6-diaminoheptanedioate-D-alanine [cytosol] + H+ [cytosol]
   Genes: EcHS_A1352 and EcHS_A1353 and EcHS_A1354 and EcHS_A1355 and EcHS_A1356

21. tetrapeptide L,D-carboxypeptidase
   H2O + L-alanine-D-glutamate-meso-2,6-diaminoheptanedioate-D-alanine => L-alanine-D-glutamate-meso-2,6-diaminoheptanedioate + D-Alanine  (cytosol)
   Genes: EcHS_A1296

22. UDP-N-acetylmuramate:L-alanyl-gamma-D-glutamyl-meso-diaminopimelate-D-alanine ligase
   ATP + UDP-N-acetylmuramate + L-alanine-D-glutamate-meso-2,6-diaminoheptanedioate-D-alanine => UDP-N-acetylmuramoyl-L-alanyl-D-gamma-glutamyl-meso-2,6-diaminopimelate-D-alanine + Phosphate + ADP + H+  (cytosol)
   Genes: EcHS_A4486

23. UDP-N-acetylmuramoyl-L-alanyl-D-gamma-glutamyl-meso-2,6-diaminopimelate-D-alanine L,D-carboxypeptidase
   H2O + UDP-N-acetylmuramoyl-L-alanyl-D-gamma-glutamyl-meso-2,6-diaminopimelate-D-alanine => UDP-N-acetylmuramoyl-L-alanyl-D-gamma-glutamyl-meso-2,6-diaminopimelate + D-Alanine  (cytosol)
   Genes: EcHS_A1296

24. N-Acetyl-D-glucosamine(anhydrous)N-Acetylmuramyl-tetrapeptide L,D-carboxypeptidase (periplasmic)
   N-Acetyl-D-glucosamine(anhydrous)N-Acetylmuramyl-tetrapeptide + H2O => N-Acetyl-D-glucosamine(anhydrous)N-Acetylmuramyl-tripeptide + D-Alanine  (periplasm)

25. GlcNAc-anhMurNAc tetrapeptide transport in via proton symport (periplasm)
   N-Acetyl-D-glucosamine(anhydrous)N-Acetylmuramyl-tetrapeptide [periplasm] + H+ [periplasm] => N-Acetyl-D-glucosamine(anhydrous)N-Acetylmuramyl-tetrapeptide [cytosol] + H+ [cytosol]
   Genes: EcHS_A0508

26. N-Acetyl-D-glucosamine(anhydrous)N-Acetylmuramyl-tetrapeptide amidase
   N-Acetyl-D-glucosamine(anhydrous)N-Acetylmuramyl-tetrapeptide + H2O => L-alanine-D-glutamate-meso-2,6-diaminoheptanedioate-D-alanine + N-Acetyl-D-glucosamine(anhydrous)N-Acetylmuramic acid  (cytosol)
   Genes: EcHS_A0114

27. N-Acetyl-D-glucosamine(anhydrous)N-Acetylmuramyl-tetrapeptide L,D-carboxypeptidase
   N-Acetyl-D-glucosamine(anhydrous)N-Acetylmuramyl-tetrapeptide + H2O => D-Alanine + N-Acetyl-D-glucosamine(anhydrous)N-Acetylmuramyl-tripeptide  (cytosol)
   Genes: EcHS_A1296

28. N-Acetyl-D-glucosamine(anhydrous)N-Acetylmuramyl-tetrapeptide beta -1,4-N-acetylglucosaminidase
   N-Acetyl-D-glucosamine(anhydrous)N-Acetylmuramyl-tetrapeptide + H2O => N-Acetyl-D-glucosamine + 1,6-anhydrous-N-Acetylmuramyl-tetrapeptide  (cytosol)
   Genes: EcHS_A1230

29. anhydrous-N-Acetylmuramyl-tetrapeptide amidase
   1,6-anhydrous-N-Acetylmuramyl-tetrapeptide + H2O => 1,6-anhydrous-N-Acetylmuramate + L-alanine-D-glutamate-meso-2,6-diaminoheptanedioate-D-alanine  (cytosol)
   Genes: EcHS_A0114

30. anhydrous-N-Acetylmuramyl-tetrapeptide L,D-carboxypeptidase
   H2O + 1,6-anhydrous-N-Acetylmuramyl-tetrapeptide => D-Alanine + 1,6-anhydrous-N-Acetylmuramyl-tripeptide  (cytosol)
   Genes: EcHS_A1296

31. murein D,D-endopeptidase (murein5px4p) (periplasm)
   H2O + two disacharide linked murein units, pentapeptide crosslinked tetrapeptide (A2pm->D-ala) (middle of chain) => two linked disacharide pentapeptide and tetrapeptide murein units (uncrosslinked, middle of chain)  (periplasm)
   Genes: EcHS_A3374 or EcHS_A2480 or EcHS_A2269

32. murein D,D-endopeptidase (murein4px4px4p) (periplasm)
   three disacharide linked murein units (tetrapeptide crosslinked tetrapeptide (A2pm->D-ala) & tetrapeptide corsslinked tetrapeptide (A2pm->D-ala)) (middle of chain) + H2O => three disacharide linked murein units (tetrapeptide crosslinked tetrapeptide (A2pm->D-ala), one uncrosslinked tetrapaptide) (middle of chain)  (periplasm)
   Genes: EcHS_A3374 or EcHS_A2480 or EcHS_A2269

33. murein lytic transglycosylase (murein4px4p4p) (periplasm)
   three disacharide linked murein units (tetrapeptide crosslinked tetrapeptide (A2pm->D-ala), one uncrosslinked tetrapaptide) (middle of chain) => N-Acetyl-D-glucosamine(anhydrous)N-Acetylmuramyl-tetrapeptide + two disacharide linked murein units, tetrapeptide corsslinked tetrapeptide (A2pm->D-ala) (middle of chain)  (periplasm)
   Genes: EcHS_A2837 or EcHS_A1295 or EcHS_A3124 or EcHS_A2711 or EcHS_A4628 or EcHS_A2959

34. murein D,D-endopeptidase (murein4px4p) (periplasm)
   H2O + two disacharide linked murein units, tetrapeptide corsslinked tetrapeptide (A2pm->D-ala) (middle of chain) => two linked disacharide tetrapeptide murein units (uncrosslinked, middle of chain)  (periplasm)
   Genes: EcHS_A3374 or EcHS_A2480 or EcHS_A2269

35. murein lytic transglycosylase (murein4p4p) (periplasm)
   two linked disacharide tetrapeptide murein units (uncrosslinked, middle of chain) => 2 N-Acetyl-D-glucosamine(anhydrous)N-Acetylmuramyl-tetrapeptide  (periplasm)
   Genes: EcHS_A2711 or EcHS_A3124 or EcHS_A4628 or EcHS_A2959 or EcHS_A2837 or EcHS_A1295

36. murein L,D-endopeptidase (murein3px3p) (periplasm)
   H2O + two disacharide linked murein units, tripeptide crosslinked tripeptide (A2pm->A2pm) (middle of chain) => two linked disacharide tripeptide murein units (uncrosslinked, middle of chain)  (periplasm)

37. murein lytic transglycosylase (murein3p3p) (periplasm)
   two linked disacharide tripeptide murein units (uncrosslinked, middle of chain) => 2 N-Acetyl-D-glucosamine(anhydrous)N-Acetylmuramyl-tripeptide  (periplasm)
   Genes: EcHS_A1295 or EcHS_A3124 or EcHS_A2711 or EcHS_A4628 or EcHS_A2959 or EcHS_A2837

38. murein L,D-endopeptidase (murein5px3p) (periplasm)
   two disacharide linked murein units, pentapeptide corsslinked tripeptide (A2pm->A2pm) (middle of chain) + H2O => two linked disacharide pentapeptide and tripeptide murein units (uncrosslinked, middle of chain)  (periplasm)

Genes: EcHS_A1446, EcHS_A1353, EcHS_A1354, EcHS_A1355, EcHS_A1356, EcHS_A1296, EcHS_A1352, EcHS_A1241, EcHS_A0114, EcHS_A2572, EcHS_A2963, EcHS_A4411, EcHS_A1230, EcHS_A0508, EcHS_A1573, EcHS_A1440, EcHS_A1716, EcHS_A1442, EcHS_A0264, EcHS_A3374, EcHS_A2480, EcHS_A2269, EcHS_A2711, EcHS_A3124, EcHS_A4628, EcHS_A2959, EcHS_A2837, EcHS_A1295, EcHS_A4486

Subsystem: Murein Recycling